One subsystem of Path2Models BMID000000142397, a genome-scale metabolic model of Listeria monocytogenes SLCC7179: 9 reactions and 5 genes.
The model assigns no subsystems; reactions are grouped by the KEGG pathway of their KEGG reaction, so a group may be only a fragment of its pathway. Arrows are two-way because the pipeline did not curate directions.

1. ATP:pyridoxal 5'-phosphotransferase, EC 2.7.1.35
   H(+) + pyridoxamine 5'-phosphate(1-) + ADP ⇌ ATP + pyridoxaminium(1+)  (intracellular)
   Genes: LMOSLCC7179_0639

2. pyridoxamine-5'-phosphate phosphohydrolase, EC 3.1.3.74
   H2O + pyridoxamine 5'-phosphate(1-) ⇌ pyridoxaminium(1+) + phosphate  (intracellular)
   Genes: LMOSLCC7179_0639

3. ATP:pyridoxine 5'-phosphotransferase, EC 2.7.1.-, 2.7.1.35
   H(+) + pyridoxine 5'-phosphate(2-) + ADP ⇌ ATP + pyridoxine  (intracellular)
   Genes: LMOSLCC7179_0639

4. pyridoxine-5'-phosphate phosphohydrolase, EC 3.1.3.74
   H2O + pyridoxine 5'-phosphate(2-) ⇌ pyridoxine + phosphate  (intracellular)
   Genes: LMOSLCC7179_0639

5. O-Phospho-4-hydroxy-L-threonine phospho-lyase (adding water), EC 4.2.3.1
   H2O + 4-(phosphonooxy)-L-threonine ⇌ 4-hydroxy-L-threonine + phosphate  (intracellular)
   Genes: LMOSLCC7179_2458

6. O-Phospho-4-hydroxy-L-threonine:2-oxoglutarate aminotransferase, EC 2.6.1.52
   2-oxoglutarate + 4-(phosphonooxy)-L-threonine ⇌ (R)-3-hydroxy-2-oxo-4-(phosphonatoooxy)butanoate + L-glutamate  (intracellular)
   Genes: LMOSLCC7179_2795

7. Pyridoxal 5-phosphate synthase, EC 4.3.3.6
   H(+) + pyridoxal 5'-phosphate + 3 H2O + L-glutamate + phosphate ⇌ D-ribulose 5-phosphate(2-) + L-glutamine zwitterion + D-glyceraldehyde 3-phosphate  (intracellular)
   Genes: LMOSLCC7179_2075 or LMOSLCC7179_2074

8. ATP:pyridoxal 5'-phosphotransferase, EC 2.7.1.35
   H(+) + pyridoxal 5'-phosphate + ADP ⇌ ATP + pyridoxal  (intracellular)
   Genes: LMOSLCC7179_0639

9. pyridoxal-5'-phosphate phosphohydrolase, EC 3.1.3.74
   pyridoxal + phosphate ⇌ pyridoxal 5'-phosphate + H2O  (intracellular)
   Genes: LMOSLCC7179_0639

Subsystem: Vitamin B6 metabolism